One subsystem of Achromobacter xylosoxidans GCA_027922385.1 (cristalzucsd/Achromobacter_xylosoxidans), a genome-scale metabolic model of Achromobacter xylosoxidans: 9 reactions and 22 genes.
The model file names no subsystems; reactions are grouped by the subsystem or pathway that their identifiers have in BiGG, VMH, KEGG or MetaCyc, so a group may be only a fragment of its pathway.

1. Fumarate reductase, EC 1.3.99.1
   Fumarate + 2-Demethylmenaquinol 8 => 2-Demethylmenaquinone 8 + Succinate  (cytoplasm)
   Genes: G_GLK95698__46__1 [GLK95698.1] or G_GLK95643__46__1 [GLK95643.1] or G_GLK95643__46__1 [GLK95643.1]
   MetaNetX MNXR99639

2. Succinyl-CoA synthetase (ADP-forming), EC 6.2.1.5
   ATP + Succinate + CoA <=> ADP + Phosphate + Succinyl-CoA  (cytoplasm)
   Genes: G_GLK97807__46__1 [GLK97807.1] and G_GLK97808__46__1 [GLK97808.1]
   Rhea 17664, 17663; KEGG R00405; MetaNetX MNXR104635

3. Fumarase, EC 4.2.1.2
   Fumarate + H2O <=> L-Malate  (cytoplasm)
   Genes: G_GLK96427__46__1 [GLK96427.1] or G_GLK96427__46__1 [GLK96427.1] or G_GLK96427__46__1 [GLK96427.1]
   Rhea 12463, 12461; KEGG R01082; MetaNetX MNXR99705

4. Malate dehydrogenase, EC 1.1.1.37, 1.1.1.299
   NAD+ + L-Malate <=> H+ + Oxaloacetate + NADH  (cytoplasm)
   Genes: G_GLK95595__46__1 [GLK95595.1] or G_GLK97563__46__1 [GLK97563.1] or G_GLK93118__46__1 [GLK93118.1] or G_GLK96726__46__1 [GLK96726.1]
   Rhea 21432, 21433; KEGG R00342; MetaNetX MNXR101439

5. Citrate synthase, EC 2.3.3.16, 2.3.3.1, 2.3.3.3
   Acetyl-CoA + H2O + Oxaloacetate => H+ + Citrate + CoA  (cytoplasm)
   Genes: G_GLK97570__46__1 [GLK97570.1]
   Rhea 16847, 16846; KEGG R00351; MetaNetX MNXR96920

6. Aconitase (half-reaction A, Citrate hydro-lyase), EC 4.2.1.3
   Citrate <=> H2O + Cis-Aconitate  (cytoplasm)
   Genes: G_GLK92662__46__1 [GLK92662.1] or G_GLK92677__46__1 [GLK92677.1] or G_GLK97171__46__1 [GLK97171.1]
   Rhea 10230, 10229; KEGG R01325; MetaNetX MNXR95386

7. Aconitase (half-reaction B, Isocitrate hydro-lyase), EC 4.2.1.3
   H2O + Cis-Aconitate <=> Isocitrate  (cytoplasm)
   Genes: G_GLK92662__46__1 [GLK92662.1] or G_GLK92677__46__1 [GLK92677.1] or G_GLK97171__46__1 [GLK97171.1]
   Rhea 22145, 22144; KEGG R01900; MetaNetX MNXR95387

8. Isocitrate dehydrogenase (NADP), EC 1.1.1.42
   NADP+ + Isocitrate <=> 2-Oxoglutarate + NADPH + CO2  (cytoplasm)
   Genes: G_GLK93666__46__1 [GLK93666.1] or G_GLK96618__46__1 [GLK96618.1]
   Rhea 19629, 19630; KEGG R00267; MetaNetX MNXR100781

9. 2-Oxogluterate dehydrogenase, EC 1.2.1.52, 2.3.1.61, 1.8.1.4, 1.2.4.2
   2-Oxoglutarate + NAD+ + CoA => NADH + CO2 + Succinyl-CoA  (cytoplasm)
   Genes: G_GLK97581__46__1 [GLK97581.1] or G_GLK97582__46__1 [GLK97582.1] or (G_GLK97583__46__1 [GLK97583.1] and G_GLK94108__46__1 [GLK94108.1] and G_GLK94021__46__1 [GLK94021.1] and G_GLK93372__46__1 [GLK93372.1] and G_GLK95666__46__1 [GLK95666.1])
   Rhea 27789, 27788; KEGG R08549; MetaNetX MNXR95655

Genes: G_GLK97570__46__1, G_GLK93666__46__1, G_GLK96618__46__1, G_GLK95698__46__1, G_GLK95643__46__1, G_GLK95595__46__1, G_GLK97563__46__1, G_GLK93118__46__1, G_GLK96726__46__1, G_GLK97581__46__1, G_GLK97582__46__1, G_GLK97583__46__1, G_GLK94108__46__1, G_GLK94021__46__1, G_GLK93372__46__1, G_GLK95666__46__1, G_GLK97807__46__1, G_GLK97808__46__1, G_GLK92662__46__1, G_GLK92677__46__1, G_GLK97171__46__1, G_GLK96427__46__1

Subsystem: Citric Acid Cycle